15070 (SBRG/Pseudomonas_putida_GEMs): Nucleotide Salvage Pathway
Organism: an organism or community that the file does not name
93 reactions and 56 genes.
The model file names no subsystems; reactions are grouped by the subsystem or pathway that their identifiers have in BiGG, VMH, KEGG or MetaCyc, so a group may be only a fragment of its pathway.

reaction | equation | compartment | EC | gene rule | PMID
ADK1: adenylate kinase | AMP + ATP <-> 2 ADP | cytosol | 2.7.4.3 | PP_1506 | -
ADK3: adentylate kinase GTP | AMP + GTP <-> ADP + GDP | cytosol | 2.7.4.10, 2.7.4.4 | PP_1506 | -
ADNCYC: adenylate cyclase | ATP -> CAMP + Diphosphate | cytosol | 4.6.1.1 | PP_5222 | -
ADPRDP: ADPribose diphosphatase | ADPribose + H2O -> AMP + 2 H+ + Alpha-D-Ribose 5-phosphate | cytosol | 3.6.1.13 | PP_4919 or PP_0260 | -
AMPN: AMP nucleosidase | AMP + H2O -> Adenine + Alpha-D-Ribose 5-phosphate | cytosol | 3.2.2.4 | PP_4779 | -
ADPT: adenine phosphoribosyltransferase | Adenine + 5-Phospho-alpha-D-ribose 1-diphosphate -> AMP + Diphosphate | cytosol | 2.4.2.7 | PP_4266 | -
ADD: Adenine deaminase | Adenine + H2O + H+ -> Hypoxanthine + Ammonium | cytosol | 3.5.4.2 | PP_0591 or 31800_02066 | -
HXAND: hypoxanthine dehydrogenase | H2O + Hypoxanthine + NAD+ -> H+ + NADH + Xanthine | cytosol | 1.17.1.4 | PP_4278 and PP_4279 | -
XAND: xanthine dehydrogenase | H2O + NAD+ + Xanthine -> H+ + NADH + Urate | cytosol | 1.1.1.204 | PP_4278 and PP_4279 | -
XPPT: xanthine phosphoribosyltransferase | 5-Phospho-alpha-D-ribose 1-diphosphate + Xanthine -> Diphosphate + Xanthosine 5'-phosphate | cytosol | 2.4.2.22 | PP_0747 or PP_5256 | -
NTD10: 5 nucleotidase XMP | H2O + Xanthosine 5'-phosphate -> Phosphate + Xanthosine | cytosol | 3.1.3.5 | PP_1620 | -
XTSNH: Xanthosine hydrolase | H2O + Xanthosine -> D-Ribose + Xanthine | cytosol | 3.2.2.8 | Nuh [PP_2460] | -
HXPRT: hypoxanthine phosphoribosyltransferase Hypoxanthine | Hypoxanthine + 5-Phospho-alpha-D-ribose 1-diphosphate -> IMP + Diphosphate | cytosol | 2.4.2.8 | PP_0747 | -
NTD11: 5 nucleotidase IMP | H2O + IMP -> Inosine + Phosphate | cytosol | 3.1.3.5 | PP_1620 | -
INSH: Inosine hydrolase | H2O + Inosine -> Hypoxanthine + D-Ribose | cytosol | 3.2.2.8 | Nuh [PP_2460] | -
AP4AS: Ap4A synthetase | 2 ATP + H+ -> P1,P4-Bis(5'-adenosyl) tetraphosphate + Diphosphate | cytosol | 2.7.7 | PP_1496 or PP_3279 | -
AP4AH: Ap4A hydrolase | P1,P4-Bis(5'-adenosyl) tetraphosphate + H2O -> 2 ADP + 2 H+ | cytosol | 3.6.1.41 | PP_0399 | -
ATPHs: ATP amine hydrolysis spontaneous | ATP + H2O + H+ -> ITP + Ammonium | cytosol | 3.5.4.17, 3.5.4.18 | PP_s0001 | -
ADK4: adentylate kinase ITP | AMP + ITP <-> ADP + IDP | cytosol | - | PP_1506 | -
NTP10: nucleoside triphosphatase ITP | H2O + ITP -> H+ + IDP + Phosphate | cytosol | 3.6.1.15 | PP_4903 | -
NTPP9: Nucleoside triphosphate pyrophosphorylase itp | H2O + ITP -> H+ + IMP + Diphosphate | cytosol | 3.6.1.19 | PP_5100 | -
CSND: Cytosine deaminase | Cytosine + H2O + H+ -> Ammonium + Uracil | cytosol | 3.5.4.1 | codA [PP_3189] or 12633_01685 or 12633_02789 | -
PYNP2r: pyrimidine nucleoside phosphorylase uracil | Phosphate + Uridine <-> Alpha-D-Ribose 1-phosphate + Uracil | cytosol | 2.4.2.2 | - | -
UPPRT: uracil phosphoribosyltransferase | 5-Phospho-alpha-D-ribose 1-diphosphate + Uracil -> Diphosphate + UMP | cytosol | 2.4.2.9 | PP_0746 or PP_4997 | -
NTD2: 5 nucleotidase UMP | H2O + UMP -> Phosphate + Uridine | cytosol | 3.1.3.5 | PP_1620 | -
UMPK: UMP kinase | ATP + UMP <-> ADP + UDP | cytosol | 2.7.4.14 | PP_1771 or PP_1593 | -
CYTK1: cytidylate kinase CMP | ATP + CMP <-> ADP + CDP | cytosol | 2.7.4.14 | PP_1771 | -
NDPK3: nucleoside diphosphate kinase ATPCDP | ATP + CDP <-> ADP + CTP | cytosol | 2.7.4.6 | PP_0849 or PP_1506 | -
NTP5: nucleoside triphosphatase CTP | CTP + H2O -> CDP + H+ + Phosphate | cytosol | 3.6.1.15 | PP_4903 | -
RNDR3: ribonucleoside diphosphate reductase CDP | CDP + Reduced thioredoxin -> DCDP + H2O + Oxidized thioredoxin | cytosol | 1.17.4.1 | (PP_1177 and PP_1179 and PP_5215) or (PP_1177 and PP_1179 and PP_0510) or (PP_1177 and PP_1179 and PP_5069) | -
CYTK2: cytidylate kinase dCMP | ATP + DCMP <-> ADP + DCDP | cytosol | 2.7.4.14 | PP_1771 | -
NDPK7: nucleoside diphosphate kinase ATPdCDP | ATP + DCDP <-> ADP + DCTP | cytosol | 2.7.4.6 | PP_0849 or PP_1506 | -
DCTPD: dCTP deaminase | DCTP + H2O + H+ -> DUTP + Ammonium | cytosol | 3.5.4.13 | PP_1100 | -
DUTPDP: dUTP diphosphatase | DUTP + H2O -> DUMP + H+ + Diphosphate | cytosol | 3.6.1.23 | PP_5286 | -
NTD1: 5 nucleotidase dUMP | DUMP + H2O -> Deoxyuridine + Phosphate | cytosol | 3.1.3.5 | PP_1620 | -
TMDS: thymidylate synthase | DUMP + 5,10-Methylenetetrahydrofolate -> 7,8-Dihydrofolate + DTMP | cytosol | 2.1.1.45 | PP_5141 | -
DTMPK: dTMP kinase | ATP + DTMP <-> ADP + DTDP | cytosol | 2.7.4.9 | 31800_03441 | -
NDPK4: nucleoside diphosphate kinase ATPdTDP | ATP + DTDP <-> ADP + DTTP | cytosol | 2.7.4.6 | PP_0849 or PP_1506 | -
NTPP7: Nucleoside triphosphate pyrophosphorylase dttp | DTTP + H2O -> DTMP + H+ + Diphosphate | cytosol | 3.6.1.19, 3.6.1.9 | PP_1657 or PP_0936 | -
NTD5: 5 nucleotidase dTMP | DTMP + H2O -> Phosphate + Thymidine | cytosol | 3.1.3.5 | PP_1620 | -
URIDK2r: uridylate kinase dUMP | ATP + DUMP <-> ADP + DUDP | cytosol | 2.7.4.13, 2.7.4.4, 2.7.4.9 | PP_1593 | -
NDPK6: nucleoside diphosphate kinase ATPdUDP | ATP + DUDP <-> ADP + DUTP | cytosol | 2.7.4.6 | PP_0849 or PP_1506 | -
NTPP3: Nucleoside triphosphate pyrophosphorylase dctp | DCTP + H2O -> DCMP + H+ + Diphosphate | cytosol | 3.6.1.12, 3.6.1.65, 3.6.1.9 | PP_1657 | -
NTD3: 5 nucleotidase dCMP | DCMP + H2O -> Deoxycytidine + Phosphate | cytosol | 3.1.3.5 | PP_1620 | -
NTPP4: Nucleoside triphosphate pyrophosphorylase ctp | CTP + H2O -> CMP + H+ + Diphosphate | cytosol | 3.6.1.65, 3.6.1.8, 3.6.1.9 | PP_1657 | -
GTPHs: GTP amine hydrolysis spontaneous | GTP + H2O + H+ -> Ammonium + XTP | cytosol | - | PP_s0001 | -
NTPP11: Nucleoside triphosphate pyrophosphorylase xtp | H2O + XTP -> H+ + Diphosphate + Xanthosine 5'-phosphate | cytosol | 3.6.1.19 | PP_5100 | -
GUACYC: guanylate cyclase | GTP -> 3',5'-Cyclic GMP + Diphosphate | cytosol | 4.6.1.2 | PP_4405 or PP_0165 or PP_3581 or PP_1494 or PP_0129 or PP_4670 | -
PDE4: 3 5 cyclic nucleotide phosphodiesterase | 3',5'-Cyclic GMP + H2O -> GMP + H+ | cytosol | 3.1.4.17 | PP_1761 or PP_1144 or PP_3435 or PP_0914 | -
GK1: guanylate kinase GMPATP | ATP + GMP <-> ADP + GDP | cytosol | 2.7.4.8 | PP_5296 | -
NTD9: 5 nucleotidase GMP | GMP + H2O -> Guanosine + Phosphate | cytosol | 3.1.3.5 | PP_1620 | -
GUAD: guanine deaminase | Guanine + H2O + H+ -> Ammonium + Xanthine | cytosol | 3.5.4.3 | PP_4281 | -
GUAPRT: guanine phosphoribosyltransferase | Guanine + 5-Phospho-alpha-D-ribose 1-diphosphate -> GMP + Diphosphate | cytosol | 2.4.2.8 | PP_0747 | -
NDPK1: nucleoside diphosphate kinase ATPGDP | ATP + GDP <-> ADP + GTP | cytosol | 2.7.4.6 | PP_0849 or PP_1506 | -
NDPK2: nucleoside diphosphate kinase ATPUDP | ATP + UDP <-> ADP + UTP | cytosol | 2.7.4.6 | PP_0849 or PP_1506 | -
NTPP8: Nucleoside triphosphate pyrophosphorylase utp | H2O + UTP -> H+ + Diphosphate + UMP | cytosol | 3.6.1.8, 3.6.1.9 | PP_1657 or PP_0936 | -
NNATr: nicotinate nucleotide adenylyltransferase | ATP + H+ + Nicotinate D-ribonucleotide <-> Deamino-NAD+ + Diphosphate | cytosol | 2.7.7.18 | PP_4810 | -
NTD10pp: 5 nucleotidase XMP | H2O + Xanthosine 5'-phosphate -> Phosphate + Xanthosine | compartment p | 3.1.3.5 | ushA [PP_1414] | -
NTD11pp: 5 nucleotidase IMP | H2O + IMP -> Inosine + Phosphate | compartment p | 3.1.3.5 | ushA [PP_1414] and ushA [PP_1414] | -
NTD12pp: 5 nucleotidase dIMP periplasm | DIMP C10H12N4O7P + H2O -> Deoxyinosine + Phosphate | compartment p | 3.1.3.5 | ushA [PP_1414] | -
NTD1pp: 5 nucleotidase dUMP | DUMP + H2O -> Deoxyuridine + Phosphate | compartment p | 3.1.3.5 | ushA [PP_1414] | -
NTD2pp: 5 nucleotidase UMP | H2O + UMP -> Phosphate + Uridine | compartment p | 3.1.3.5 | ushA [PP_1414] | -
NTD3pp: 5 nucleotidase dCMP | DCMP + H2O -> Deoxycytidine + Phosphate | compartment p | 3.1.3.5 | ushA [PP_1414] | -
NTD4: 5 nucleotidase CMP | CMP + H2O -> Cytidine + Phosphate | cytosol | 3.1.3.5 | PP_1620 | -
NTD4pp: 5 nucleotidase CMP | CMP + H2O -> Cytidine + Phosphate | compartment p | 3.1.3.5 | ushA [PP_1414] | -
NTD5pp: 5 nucleotidase dTMP | DTMP + H2O -> Phosphate + Thymidine | compartment p | 3.1.3.5 | ushA [PP_1414] | -
NTD6pp: 5 nucleotidase dAMP | DAMP + H2O -> Deoxyadenosine + Phosphate | compartment p | 3.1.3.5 | ushA [PP_1414] | -
NTD7: 5 nucleotidase AMP | AMP + H2O -> Adenosine + Phosphate | cytosol | 3.1.3.5 | PP_1620 | -
ADA: Adenosine deaminase | Adenosine + H2O + H+ -> Inosine + Ammonium | cytosol | 3.5.4.4 | PP_0591 | -
ADNK1: adenosine kinase | Adenosine + ATP -> ADP + AMP + H+ | cytosol | 2.7.1.20 | PP_1506 | -
NTD7pp: 5 nucleotidase AMP | AMP + H2O -> Adenosine + Phosphate | compartment p | 3.1.3.5 | ushA [PP_1414] | -
NTD8pp: 5 nucleotidase dGMP | DGMP + H2O -> Deoxyguanosine + Phosphate | compartment p | 3.1.3.5 | ushA [PP_1414] | -
NTD9pp: 5 nucleotidase GMP | GMP + H2O -> Guanosine + Phosphate | compartment p | 3.1.3.5 | ushA [PP_1414] | -
NTP3: nucleoside triphosphatase GTP | GTP + H2O -> GDP + H+ + Phosphate | cytosol | 3.6.1.15 | PP_4903 or PP_4639 or PP_4893 | -
NTPP2: Nucleoside triphosphate pyrophosphorylase gtp | GTP + H2O -> GMP + H+ + Diphosphate | cytosol | 3.6.1.-, 3.6.1.8, 3.6.1.9 | PP_1657 | -
NTPP6: Nucleoside triphosphate pyrophosphorylase atp | ATP + H2O -> AMP + H+ + Diphosphate | cytosol | 3.6.1.8, 3.6.1.9 | PP_1657 | -
NTPTP2: Nucleoside triphosphate tripolyhydrolase | GTP + H2O -> Guanosine + Inorganic triphosphate | cytosol | 3.1.5.1 | PP_2102 | -
RNDR1: ribonucleoside diphosphate reductase ADP | ADP + Reduced thioredoxin -> DADP + H2O + Oxidized thioredoxin | cytosol | 1.17.4.1 | (PP_1177 and PP_1179 and PP_5215) or (PP_1177 and PP_1179 and PP_0510) or (PP_1177 and PP_1179 and PP_5069) | -
DADK: deoxyadenylate kinase | ATP + DAMP <-> ADP + DADP | cytosol | 2.7.4.11 | PP_1506 | -
NDPK8: nucleoside diphosphate kinase ATPdADP | ATP + DADP <-> ADP + DATP | cytosol | 2.7.4.6 | PP_0849 or PP_1506 | -
DATPHs: dATP amine hydrolysis spontaneous | DATP + H2O + H+ -> DITP(4-) + Ammonium | cytosol | - | PP_s0001 | -
NTPP10: Nucleoside triphosphate pyrophosphorylase ditp | DITP(4-) + H2O -> DIMP C10H12N4O7P + H+ + Diphosphate | cytosol | 3.6.1.19 | PP_5100 | -
NTD12: 5 nucleotidase dIMP | DIMP C10H12N4O7P + H2O -> Deoxyinosine + Phosphate | cytosol | 3.1.3.5 | PP_1620 | -
NTPP5: Nucleoside triphosphate pyrophosphorylase datp | DATP + H2O -> DAMP + H+ + Diphosphate | cytosol | 3.6.1.19, 3.6.1.9 | PP_1657 | -
NTD6: 5 nucleotidase dAMP | DAMP + H2O -> Deoxyadenosine + Phosphate | cytosol | 3.1.3.5 | PP_1620 | -
DADA: Deoxyadenosine deaminase | Deoxyadenosine + H2O + H+ -> Deoxyinosine + Ammonium | cytosol | 3.5.4.4 | PP_0591 | -
RNDR2: ribonucleoside diphosphate reductase GDP | GDP + Reduced thioredoxin -> DGDP + H2O + Oxidized thioredoxin | cytosol | 1.17.4.1 | (PP_1177 and PP_1179 and PP_5215) or (PP_1177 and PP_1179 and PP_0510) or (PP_1177 and PP_1179 and PP_5069) | -
DGK1: deoxyguanylate kinase dGMPATP | ATP + DGMP <-> ADP + DGDP | cytosol | 2.7.4.8 | PP_5296 | -
NDPK5: nucleoside diphosphate kinase ATPdGDP | ATP + DGDP <-> ADP + DGTP | cytosol | 2.7.4.6 | PP_0849 or PP_1506 | -
NTPP1: Nucleoside triphosphate pyrophosphorylase dgtp | DGTP + H2O -> DGMP + H+ + Diphosphate | cytosol | 3.6.1.-, 3.6.1.19, 3.6.1.9 | PP_1657 | -
NTD8: 5 nucleotidase dGMP | DGMP + H2O -> Deoxyguanosine + Phosphate | cytosol | 3.1.3.5 | PP_1620 | -
NTPTP1: Nucleoside triphosphate tripolyhydrolase | DGTP + H2O -> Deoxyguanosine + Inorganic triphosphate | cytosol | 3.1.5.1 | PP_2102 | -
RNDR4: ribonucleoside diphosphate reductase UDP | Reduced thioredoxin + UDP -> DUDP + H2O + Oxidized thioredoxin | cytosol | 1.17.4.1 | (PP_1177 and PP_1179 and PP_5215) or (PP_1177 and PP_1179 and PP_0510) or (PP_1177 and PP_1179 and PP_5069) | -